alpha-Linolenic acid metabolism in Streptomyces hygroscopicus subsp. jinggangensis TL01
Subsystem of Path2Models BMID000000142575, a genome-scale metabolic model of Streptomyces hygroscopicus subsp. jinggangensis TL01. It holds 3 reactions and 1 gene.
The model assigns no subsystems; reactions are grouped by the KEGG pathway of their KEGG reaction, so a group may be only a fragment of its pathway. Arrows are two-way because the pipeline did not curate directions.

- FADH2 + OPC4-trans-2-enoyl-CoA <-> OPC4-CoA + FAD in the intracellular. R07896 (EC 1.3.3.6), encoded by SHJGH_1419.
- FADH2 + OPC6-trans-2-enoyl-CoA <-> OPC6-CoA + FAD in the intracellular. R07892 (EC 1.3.3.6), encoded by SHJGH_1419.
- FADH2 + OPC8-trans-2-enoyl-CoA <-> OPC8-CoA + FAD in the intracellular. R07888 (EC 1.3.3.6), encoded by SHJGH_1419.